Pathway: Ribosome biogenesis in eukaryotes - Curtobacterium flaccumfaciens AGQB46
KEGG pathway cpoi03008
Organism: Curtobacterium flaccumfaciens AGQB46 (Prokaryotes > Bacteria > Actinomycetota > Curtobacterium)
Genes are placed on KEGG's reference pathway by orthology. The organism may not use every step.
Only part of this genome's gene assignments is listed here.
Class: Genetic Information Processing > Translation

[Genes]
* rnc (OE229_13370): ribonuclease III [K03685; EC 3.1.26.3]
